AGORA2 Cutibacterium acnes HL110PA4: Pyrimidine catabolism
Organism: Cutibacterium acnes HL110PA4
16 reactions and 14 genes.

1. ATP:2-deoxy-5-hydroxymethylcytidine-5-diphosphate phosphotransferase
   2-Deoxy-5-hydroxymethylcytidine-5-diphosphate + ATP <-> 2-Deoxy-5-hydroxymethylcytidine-5-triphosphate + ADP  (cytosol)
   Genes: WP_032496520.1

2. dCMP deaminase irreversible
   dCMP + H2O + H+ -> dUMP + Ammonium  (cytosol)
   Genes: HMPREF9578_RS06325

3. 5-Nucleotidase (dUMP), EC 3.1.3.5, 3.1.3.89
   dUMP + H2O -> Deoxyuridine + phosphate  (cytosol)
   Genes: HMPREF9578_RS09560 or HMPREF9578_RS09555

4. dCTP aminohydrolase (dUMP-forming)
   dCTP + 2 H2O -> dUMP + Ammonium + Diphosphate  (cytosol)
   Genes: WP_002514731.1 or HMPREF9578_RS01150

5. NAD dependent dihydoorotic acid dehydrogenase
   (S)-dihydroorotate + NAD+ -> H+ + NADH + Orotate  (cytosol)
   Genes: 765080.3.725_10.peg

6. DUTP Diphosphatase, EC 3.6.1.-, 3.6.1.23, 3.6.1.9
   dUTP + H2O -> dUMP + H+ + Diphosphate  (cytosol)
   Genes: HMPREF9578_RS03710 or WP_002514168.1

7. 5-Nucleotidase (dCMP), EC 3.1.3.5, 3.1.3.89
   dCMP + H2O -> Deoxycytidine + phosphate  (cytosol)
   Genes: HMPREF9578_RS09555 or HMPREF9578_RS09560

8. Deoxycytidine Deaminase, EC 3.5.4.5
   Deoxycytidine + H2O + H+ -> Deoxyuridine + Ammonium  (cytosol)
   Genes: (HMPREF9578_RS01150 or WP_002514731.1) or HMPREF9578_RS01215

9. 5-Nucleotidase (CMP), EC 3.1.3.5, 3.1.3.91
   CMP + H2O -> Cytidine + phosphate  (cytosol)
   Genes: HMPREF9578_RS09555 or HMPREF9578_RS09560

10. Cytidine Deaminase, EC 3.5.4.5
   Cytidine + H2O + H+ -> Ammonium + Uridine  (cytosol)
   Genes: (WP_002514731.1 or HMPREF9578_RS01150) or HMPREF9578_RS01215

11. 5-Nucleotidase (dTMP), EC 3.1.3.35, 3.1.3.5, 3.1.3.89
   dTMP + H2O -> phosphate + Thymidine  (cytosol)
   Genes: HMPREF9578_RS09560 or HMPREF9578_RS09555

12. Thymidine Phosphorylase, EC 2.4.2.2, 2.4.2.4
   phosphate + Thymidine <-> 2-Deoxy-D-ribose 1-phosphate + Thymine  (cytosol)
   Genes: HMPREF9578_RS09770 or WP_002513323.1

13. 5, 6-Dihydrothymine:NAD+ Oxidoreductase, EC 1.3.1.1
   H+ + NADH + Thymine -> 5,6-dihydrothymine + NAD+  (cytosol)
   Genes: WP_075260649.1

14. P1,P4-Bis(5-nucleosyl)-tetraphosphate nucleotidohydrolase, EC 3.6.1.17
   H2O + P1,P4-Bis(5-uridyl) tetraphosphate; UppppU <-> 2 H+ + UMP + UTP  (cytosol)
   Genes: HMPREF9578_RS09750

15. 5-Nucleotidase (UMP), EC 3.1.3.5
   H2O + UMP -> phosphate + Uridine  (cytosol)
   Genes: HMPREF9578_RS09560 or HMPREF9578_RS09555

16. 5, 6-Dihydrouracil:NAD+ Oxidoreductase, EC 1.3.1.1
   5,6-dihydrouracil + NAD+ -> H+ + NADH + uracil  (cytosol)
   Genes: WP_075260649.1

Genes: WP_032496520.1, WP_002514731.1, HMPREF9578_RS01150, HMPREF9578_RS01215, HMPREF9578_RS06325, 765080.3.725_10.peg, HMPREF9578_RS03710, WP_002514168.1, HMPREF9578_RS09560, HMPREF9578_RS09555, HMPREF9578_RS09770, WP_002513323.1, HMPREF9578_RS09750, WP_075260649.1